# Cardiolipin Biosynthesis CL(13:0/a-15:0/i-20:0/25:0) (SMP0196720)

Organism: Homo sapiens
Category: Metabolic

## Summary
Cardiolipin (CL) is an important component of the inner mitochondrial membrane where it constitutes about 20% of the total lipid composition. It is essential for the optimal function of numerous enzymes that are involved in mitochondrial energy metabolism (Wikipedia). Cardiolipin biosynthesis occurs mainly in the mitochondria, but there also exists an alternative synthesis route for CDP-diacylglycerol that takes place in the endoplasmic reticulum. This second route may supplement this pathway. All membrane-localized enzymes are coloured dark green in the image. First, dihydroxyacetone phosphate (or glycerone phosphate) from glycolysis is used by the cytosolic enzyme glycerol-3-phosphate dehydrogenase [NAD(+)] to synthesize sn-glycerol 3-phosphate. Second, the mitochondrial outer membrane enzyme glycerol-3-phosphate acyltransferase esterifies an acyl-group to the sn-1 position of sn-glycerol 3-phosphate to form 1-acyl-sn-glycerol 3-phosphate (lysophosphatidic acid or LPA). Third, the enzyme 1-acyl-sn-glycerol-3-phosphate acyltransferase converts LPA into phosphatidic acid (PA or 1,2-diacyl-sn-glycerol 3-phosphate) by esterifying an acyl-group to the sn-2 position of the glycerol backbone. PA is then transferred to the inner mitochondrial membrane to continue cardiolipin synthesis. Fourth, magnesium-dependent phosphatidate cytidylyltransferase catalyzes the conversion of PA into CDP-diacylglycerol. Fifth, CDP-diacylglycerol--glycerol-3-phosphate 3-phosphatidyltransferase synthesizes phosphatidylglycerophosphate (PGP). Sixth, phosphatidylglycerophosphatase and protein-tyrosine phosphatase dephosphorylates PGP to form phosphatidylglycerol (PG). Last, cardiolipin synthase catalyzes the synthesis of cardiolipin by transferring a phosphatidyl group from a second CDP-diacylglycerol to PG. It requires a divalent metal cation cofactor.

## References
PMID 21173190, PMID 22409430, PMID 18238778, PMID 16460752, PMID 24549054, PMID 7772607, PMID 14702039, PMID 17974005